Butanoate metabolism in an organism or community that the file does not name
Subsystem of Escherichia_33 (cgj-tang/MAMBO_MCMC_run), a genome-scale metabolic model of an organism or community that the file does not name. It holds 3 reactions and 7 genes.
The model file names no subsystems; reactions are grouped by the subsystem or pathway that their identifiers have in BiGG, VMH, KEGG or MetaCyc, so a group may be only a fragment of its pathway.

1. Malate NAD oxidoreductase decarboxylating, EC 1.1.1.83
   NAD + D-Malate → NADH + CO2 + Pyruvate  (cytosol_0)
   Genes: (kb|g.3206.peg.1582) and (kb|g.3206.peg.1582)

2. Acetoacetate:CoA ligase (AMP-forming), EC 6.2.1.16
   ATP + CoA + H+ + Acetoacetate → PPi + AMP + Acetoacetyl-CoA  (cytosol_0)
   Genes: ((kb|g.3206.peg.3821) or (kb|g.3206.peg.2063) or (kb|g.3206.peg.1201)) and unknown gene

3. Butanoyl-CoA:acetate CoA-transferase, EC 2.8.3.8
   Acetate + Butyryl-CoA ⇌ Acetyl-CoA + Butyrate  (cytosol_0)
   Genes: (kb|g.3206.peg.3664) and ((kb|g.3206.peg.3567) or (kb|g.3206.peg.3965))